SRR9275472.asm1 (Gibbons-Lab/2021_microbiome_course_data): Amino Acid Metabolism
Organism: an organism or community that the file does not name
40 reactions and 24 genes.
The model file names no subsystems; reactions are grouped by the subsystem or pathway that their identifiers have in BiGG, VMH, KEGG or MetaCyc, so a group may be only a fragment of its pathway.

1. 2-Acetolactate methylmutase (2ACLMM)
   (S)-2-Acetolactate => 2-Oxo-3-hydroxyisovalerate  (cytosol)
   Genes: k141_83_58

2. (R)-2,3-Dihydroxy-3-methylbutanoate:NADP+ oxidoreductase (KARA4)
   (R)-2,3-Dihydroxy-3-methylbutanoate + NADP+ <=> 2-Oxo-3-hydroxyisovalerate + H+ + NADPH  (cytosol)
   Genes: k141_83_58

3. 2 methylbutanal dehydrogenase acid forming (2MBALDH)
   2 methylbutyraldehyde + H2O + NAD+ <=> 2 methyl butanoic acid + 2 H+ + NADH  (cytosol)

4. Acetolactate synthase (ACLS_b), EC 2.2.1.6
   (S)-2-Acetolactate + Thiamine diphosphate <=> Hydroxy ethyl Thiamin diphosphate + Pyruvate  (cytosol)
   Genes: k141_58_11

5. O3-Acetyl-L-serine acetate-lyase (adding hydrogen sulfide) (ACSERHS)
   O-Acetyl-L-serine + Reduced thioredoxin + Thiosulfate => Acetate + L-Cysteine + Sulfite + Oxidized thioredoxin + H+  (cytosol)
   Genes: k141_69_19

6. Aspartate transaminase (ASPTA4)
   2-Oxoglutarate + L-Cysteine => L-Glutamate + Mercaptopyruvate  (cytosol)
   Genes: k141_5_43

7. Aminopeptidase (AMPEP5)
   Ala L glu L + H2O <=> L-Alanine + L-Glutamate  (cytosol)
   Genes: k141_50_98

8. L-alanine dehydrogenase (ALAD_L), EC 1.4.1.1
   L-Alanine + H2O + NAD+ => H+ + NADH + Ammonium + Pyruvate  (cytosol)
   Genes: k141_11_46

9. Aminopeptidase (AMPEP13)
   Ala L asp L + H2O <=> L-Alanine + L-Aspartate  (cytosol)
   Genes: k141_50_98

10. Aminopeptidase (AMPEP14)
   H2O + H+ + Met L ala L C8H16N2O3S <=> L-Alanine + L-Methionine  (cytosol)
   Genes: k141_50_98

11. Aminopeptidase (AMPEP10)
   Gly asp L + H2O <=> L-Aspartate + Glycine  (cytosol)
   Genes: k141_50_98

12. Argininosuccinate synthase, reversible (ARGSS2)
   L-Aspartate + ATP + L-Citrulline => AMP + N(omega)-(L-Arginino)succinate + Diphosphate + H+  (cytosol)
   Genes: k141_69_114

13. Aminopeptidase (AMPEP1)
   Gly asn L + H2O <=> L-Asparagine + Glycine  (cytosol)
   Genes: k141_50_98

14. Aminopeptidase (AMPEP8)
   Gly glu L + H2O <=> L-Glutamate + Glycine  (cytosol)
   Genes: k141_50_98

15. Ornithine transacetylase (ORNTAC), EC 2.3.1.35
   N2-Acetyl-L-ornithine + L-Glutamate <=> N-Acetyl-L-glutamate + Ornithine  (cytosol)
   Genes: k141_69_109

16. Ornithine carbamoyltransferase (OCBT_2)
   Carbamoyl phosphate + Ornithine <=> L-Citrulline + H+ + Phosphate  (cytosol)
   Genes: k141_69_112

17. Aminopeptidase (AMPEP11)
   Gly pro L C7H12N2O3 + H2O => Glycine + H+ + L-Proline  (cytosol)
   Genes: k141_50_98

18. Aminopeptidase (AMPEP15)
   H2O + Proline-histidine-glutamine tripeptide => L-Glutamate + L-Histidine + L-Proline  (cytosol)
   Genes: k141_50_98

19. Aminopeptidase (AMPEP18)
   H2O + Serine-glutamine-glycine tripeptide => L-Glutamate + Glycine + L-Serine  (cytosol)
   Genes: k141_50_98

20. Carbamoyl-phosphate synthase (glutamine-hydrolysing) (CBPS_1)
   2 ATP + L-Glutamine + H2O + Bicarbonate => 2 ADP + Carbamoyl phosphate + L-Glutamate + 2 H+ + Phosphate  (cytosol)
   Genes: k141_42_25 and k141_42_26

21. Chorismate synthase (CHORS_1)
   5-O-(1-Carboxyvinyl)-3-phosphoshikimate => Chorismate + Phosphate  (cytosol)
   Genes: k141_11_26

22. Cystathionine gamma-lyase (CYSGL)
   O-Acetyl-L-serine + L-Homocysteine => Acetate + L-Cystathionine + H+  (cytosol)
   Genes: k141_69_20

23. 3-dehydroquinate synthase (DHQS_2)
   2-Dehydro-3-deoxy-D-arabino-heptonate 7-phosphate => 3-Dehydroquinate + Phosphate  (cytosol)
   Genes: k141_11_27

24. Homoserine kinase (HSK_2)
   ATP + L-Homoserine => ADP + O-Phospho-L-homoserine + H+  (cytosol)
   Genes: k141_5_30

25. 3-isopropylmalate dehydrogenase (IPMD_1)
   3-Carboxy-2-hydroxy-4-methylpentanoate + NAD+ => (2S)-2-isopropyl-3-oxosuccinate + H+ + NADH  (cytosol)
   Genes: k141_28_11

26. (2S)-2-isopropyl-3-oxosuccinate decarboxylation (spontaneous) (IPMD2)
   (2S)-2-isopropyl-3-oxosuccinate + H+ => 4-Methyl-2-oxopentanoate + CO2  (cytosol)

27. L-Histidinol NAD oxidoreductase (LHISO)
   L-Histidinol + NAD+ => H+ + L-Histidinal + NADH  (cytosol)
   Genes: k141_20_36

28. L-Histidinal NAD oxidoreductase (LHIST)
   H2O + L-Histidinal + NAD+ => 2 H+ + L-Histidine + NADH  (cytosol)
   Genes: k141_20_36

29. 5-methyltetrahydropteroyltriglutamate methyltransferase (MHPGLUT2)
   S-Adenosyl-L-homocysteine + H+ + 5 Methyltetrahydropteroyltri L glutamate C25H36N8O12 <=> S-Adenosyl-L-methionine + Tetrahydropteroyltri L glutamate C24H34N8O12  (cytosol)
   Genes: k141_6_18

30. Pyridoxal-5-phosphate synthase (PLPS)
   Glyceraldehyde 3-phosphate + L-Glutamine + Alpha-D-Ribose 5-phosphate => L-Glutamate + 3 H2O + H+ + Phosphate + Pyridoxal 5'-phosphate  (cytosol)
   Genes: k141_69_31 and k141_69_32

31. Pyridoxal-5-phosphate synthase (PLPS_1)
   Glyceraldehyde 3-phosphate + L-Glutamine + D-Ribulose 5-phosphate => L-Glutamate + 3 H2O + H+ + Phosphate + Pyridoxal 5'-phosphate  (cytosol)
   Genes: k141_69_31

32. Phosphoribosyl-ATP pyrophosphatase (PRATPP_1)
   H2O + 1-(5-Phosphoribosyl)-ATP => Diphosphate + 1-(5-Phosphoribosyl)-AMP + H+  (cytosol)
   Genes: k141_70_27

33. 2 oxobutanoyl coa phosphotransacetylation (PTAILE)
   2-Methylbutanoyl-CoA + Phosphate => 2 methylbutanoyl p + CoA  (cytosol)
   Genes: k141_102_13

34. 2 methylbutanoyl p acyl kinase (ACKILE)
   2 methylbutanoyl p + ADP => 2 methyl butanoic acid + ATP  (cytosol)
   Genes: k141_102_14

35. Isovaleryl coa phosphotransacetylation (PTALEU)
   Isovaleryl-CoA + Phosphate => CoA + Isovaleryl phosphate  (cytosol)
   Genes: k141_102_13

36. Isovaleryl p acyl kinase (ACKLEU)
   ADP + Isovaleryl phosphate => 3 methylbutanoic acid + ATP  (cytosol)
   Genes: k141_102_14

37. Isobutyryl phosphotransacetylase (PTAVAL)
   Isobutyryl-CoA + Phosphate => CoA + Isobutyryl phosphate  (cytosol)
   Genes: k141_102_13

38. Isobutyryl p acyl kinase (ACKVAL)
   ADP + Isobutyryl phosphate => 2 methylpropanoic acid + ATP  (cytosol)
   Genes: k141_102_14

39. 2 methylpropanoic acid transport H symport (2MPAt6)
   2 methylpropanoic acid [cytosol] + H+ [cytosol] <=> 2 methylpropanoic acid [extracellular space] + H+ [extracellular space]

40. Phospho-threonine phosphatase (PTHRP)
   H2O + L-Threonine O-3-phosphate <=> Phosphate + L-Threonine  (cytosol)
   Genes: k141_49_73

Genes: k141_83_58, k141_102_14, k141_58_11, k141_69_19, k141_11_46, k141_50_98, k141_69_114, k141_5_43, k141_42_25, k141_42_26, k141_11_26, k141_69_20, k141_11_27, k141_5_30, k141_28_11, k141_20_36, k141_6_18, k141_69_112, k141_69_109, k141_69_31, k141_69_32, k141_70_27, k141_102_13, k141_49_73